Fructose and mannose metabolism in Halobacillus halophilus DSM 2266
Subsystem of KBase model GCF_000284515.1, a genome-scale metabolic model of Halobacillus halophilus DSM 2266. It holds 3 reactions and 3 genes.
The model file names no subsystems; reactions are grouped by the subsystem or pathway that their identifiers have in BiGG, VMH, KEGG or MetaCyc, so a group may be only a fragment of its pathway.

1. ATP:D-fructose-1-phosphate 6-phosphotransferase, EC 2.7.1.56
   ATP + D-fructose-1-phosphate <=> ADP + H+ + D-fructose-1,6-bisphosphate  (cytosol)
   Genes: HBHAL_RS14620

2. D-sorbitol-6-phosphate:NAD 2-oxidoreductase, EC 1.1.1.140
   NAD + Sorbitol 6-phosphate <=> NADH + H+ + D-fructose-6-phosphate  (cytosol)
   Genes: HBHAL_RS09440

3. D-Fructose 1-phosphate D-glyceraldehyde-3-phosphate-lyase, EC 4.1.2.13
   D-fructose-1-phosphate <=> Glycerone-phosphate + D-Glyceraldehyde  (cytosol)
   Genes: HBHAL_RS17555